Cardiolipin Biosynthesis CL(15:0/i-17:0/18:0/21:0) (SMP0223159)

Organism: Homo sapiens
Category: Metabolite Pathway / Metabolic

Description:
Cardiolipin (CL) is an important component of the inner mitochondrial membrane where it constitutes about 20% of the total lipid composition. It is essential for the optimal function of numerous enzymes that are involved in mitochondrial energy metabolism (Wikipedia). Cardiolipin biosynthesis occurs mainly in the mitochondria, but there also exists an alternative synthesis route for CDP-diacylglycerol that takes place in the endoplasmic reticulum. This second route may supplement this pathway. All membrane-localized enzymes are coloured dark green in the image. First, dihydroxyacetone phosphate (or glycerone phosphate) from glycolysis is used by the cytosolic enzyme glycerol-3-phosphate dehydrogenase [NAD(+)] to synthesize sn-glycerol 3-phosphate. Second, the mitochondrial outer membrane enzyme glycerol-3-phosphate acyltransferase esterifies an acyl-group to the sn-1 position of sn-glycerol 3-phosphate to form 1-acyl-sn-glycerol 3-phosphate (lysophosphatidic acid or LPA). Third, the enzyme 1-acyl-sn-glycerol-3-phosphate acyltransferase converts LPA into phosphatidic acid (PA or 1,2-diacyl-sn-glycerol 3-phosphate) by esterifying an acyl-group to the sn-2 position of the glycerol backbone. PA is then transferred to the inner mitochondrial membrane to continue cardiolipin synthesis. Fourth, magnesium-dependent phosphatidate cytidylyltransferase catalyzes the conversion of PA into CDP-diacylglycerol. Fifth, CDP-diacylglycerol--glycerol-3-phosphate 3-phosphatidyltransferase synthesizes phosphatidylglycerophosphate (PGP). Sixth, phosphatidylglycerophosphatase and protein-tyrosine phosphatase dephosphorylates PGP to form phosphatidylglycerol (PG). Last, cardiolipin synthase catalyzes the synthesis of cardiolipin by transferring a phosphatidyl group from a second CDP-diacylglycerol to PG. It requires a divalent metal cation cofactor.

Reactions among these elements:
1. Dihydroxyacetone phosphate + NADH => Glycerol 3-phosphate + NAD; catalyst: Glycerol-3-phosphate dehydrogenase [NAD(+)], cytoplasmic (GPD1)
2. CDP-DG(15:0/15:0) + Glycerol 3-phosphate => PGP(15:0/15:0) + Cytidine monophosphate; catalyst: CDP-diacylglycerol--glycerol-3-phosphate 3-phosphatidyltransferase, mitochondrial

Proteins:
Glycerol-3-phosphate dehydrogenase [NAD(+)], cytoplasmic (GPD1, P21695); 1-Acyl-sn-glycerol-3-phosphate acyltransferase epsilon (AGPAT5, Q9NUQ2); Phosphatidate cytidylyltransferase 2 (CDS2, O95674); CDP-diacylglycerol--glycerol-3-phosphate 3-phosphatidyltransferase, mitochondrial (PGS1, Q32NB8); Phosphatidylglycerophosphatase and protein-tyrosine phosphatase 1 (PTPMT1, Q8WUK0); Cardiolipin synthase (CRLS1, Q9UJA2); Glycerol-3-phosphate acyltransferase

Genes in the diagram:
GPAM

Metabolites:
CDP-DG(15:0/15:0); Coenzyme A; Cytidine monophosphate; Cytidine triphosphate; Dihydroxyacetone phosphate; Glycerol 3-phosphate; Hydrogen Ion; LysoPA(15:0/0:0); NAD; NADH; Oleoyl-CoA; PA(15:0/15:0); PG(16:0/16:0); PGP(15:0/15:0); Phosphate; Pyrophosphate; Tetradecanoyl-CoA ; Water

References:
PMID 16678169, PMID 21173190, PMID 22409430, PMID 18238778, PMID 16460752, PMID 24549054, PMID 7772607, PMID 14702039, PMID 17974005